L_lactis_310 (DriesClose/Validation-PaRMMoSaHN), a genome-scale metabolic model of an organism or community that the file does not name: subsystems with one or two reactions (part 2 of 4)

- 2-Oxoglutarate + L-Tryptophan <-> L-Glutamate + Indolepyruvate in the cytosol. L-Tryptophan:2-oxoglutarate aminotransferase (EC 2.6.1.1, 2.6.1.57, 2.6.1.27), encoded by MAHDIM_00625 or MAHDIM_01400 or MAHDIM_10410.
- 2-Oxoglutarate + 5-Hydroxy-L-tryptophan <-> L-Glutamate + 5-Hydroxyindolepyruvate in the cytosol. 5-Hydroxy-L-tryptophan:2-oxoglutarate aminotransferase (EC 2.6.1.1, 2.6.1.57, 2.6.1.27), encoded by MAHDIM_00625 or MAHDIM_01400 or MAHDIM_10410.
Subsystem: L-tyrosine degradation II

- 2-Oxoglutarate + L-Tryptophan <-> L-Glutamate + Indolepyruvate in the cytosol. L-Tryptophan:2-oxoglutarate aminotransferase (EC 2.6.1.1, 2.6.1.57, 2.6.1.27), encoded by MAHDIM_00625 or MAHDIM_01400 or MAHDIM_10410.
- 2-Oxoglutarate + 5-Hydroxy-L-tryptophan <-> L-Glutamate + 5-Hydroxyindolepyruvate in the cytosol. 5-Hydroxy-L-tryptophan:2-oxoglutarate aminotransferase (EC 2.6.1.1, 2.6.1.57, 2.6.1.27), encoded by MAHDIM_00625 or MAHDIM_01400 or MAHDIM_10410.
Subsystem: 4-hydroxybenzoate biosynthesis I (eukaryotes)

- 2-Oxoglutarate + L-Tryptophan <-> L-Glutamate + Indolepyruvate in the cytosol. L-Tryptophan:2-oxoglutarate aminotransferase (EC 2.6.1.1, 2.6.1.57, 2.6.1.27), encoded by MAHDIM_00625 or MAHDIM_01400 or MAHDIM_10410.
- 2-Oxoglutarate + 5-Hydroxy-L-tryptophan <-> L-Glutamate + 5-Hydroxyindolepyruvate in the cytosol. 5-Hydroxy-L-tryptophan:2-oxoglutarate aminotransferase (EC 2.6.1.1, 2.6.1.57, 2.6.1.27), encoded by MAHDIM_00625 or MAHDIM_01400 or MAHDIM_10410.
Subsystem: 4-hydroxyphenylpyruvate biosynthesis

- 2-Oxoglutarate + L-Tryptophan <-> L-Glutamate + Indolepyruvate in the cytosol. L-Tryptophan:2-oxoglutarate aminotransferase (EC 2.6.1.1, 2.6.1.57, 2.6.1.27), encoded by MAHDIM_00625 or MAHDIM_01400 or MAHDIM_10410.
- 2-Oxoglutarate + 5-Hydroxy-L-tryptophan <-> L-Glutamate + 5-Hydroxyindolepyruvate in the cytosol. 5-Hydroxy-L-tryptophan:2-oxoglutarate aminotransferase (EC 2.6.1.1, 2.6.1.57, 2.6.1.27), encoded by MAHDIM_00625 or MAHDIM_01400 or MAHDIM_10410.
Subsystem: L-tyrosine degradation IV (to 4-methylphenol)

- 2-Oxoglutarate + L-Tryptophan <-> L-Glutamate + Indolepyruvate in the cytosol. L-Tryptophan:2-oxoglutarate aminotransferase (EC 2.6.1.1, 2.6.1.57, 2.6.1.27), encoded by MAHDIM_00625 or MAHDIM_01400 or MAHDIM_10410.
- 2-Oxoglutarate + 5-Hydroxy-L-tryptophan <-> L-Glutamate + 5-Hydroxyindolepyruvate in the cytosol. 5-Hydroxy-L-tryptophan:2-oxoglutarate aminotransferase (EC 2.6.1.1, 2.6.1.57, 2.6.1.27), encoded by MAHDIM_00625 or MAHDIM_01400 or MAHDIM_10410.
Subsystem: atromentin biosynthesis

- 2-Oxoglutarate + L-Tryptophan <-> L-Glutamate + Indolepyruvate in the cytosol. L-Tryptophan:2-oxoglutarate aminotransferase (EC 2.6.1.1, 2.6.1.57, 2.6.1.27), encoded by MAHDIM_00625 or MAHDIM_01400 or MAHDIM_10410.
- 2-Oxoglutarate + 5-Hydroxy-L-tryptophan <-> L-Glutamate + 5-Hydroxyindolepyruvate in the cytosol. 5-Hydroxy-L-tryptophan:2-oxoglutarate aminotransferase (EC 2.6.1.1, 2.6.1.57, 2.6.1.27), encoded by MAHDIM_00625 or MAHDIM_01400 or MAHDIM_10410.
Subsystem: L-tyrosine degradation V (Stickland reaction)

- 2-Oxoglutarate + L-Tryptophan <-> L-Glutamate + Indolepyruvate in the cytosol. L-Tryptophan:2-oxoglutarate aminotransferase (EC 2.6.1.1, 2.6.1.57, 2.6.1.27), encoded by MAHDIM_00625 or MAHDIM_01400 or MAHDIM_10410.
- 2-Oxoglutarate + 5-Hydroxy-L-tryptophan <-> L-Glutamate + 5-Hydroxyindolepyruvate in the cytosol. 5-Hydroxy-L-tryptophan:2-oxoglutarate aminotransferase (EC 2.6.1.1, 2.6.1.57, 2.6.1.27), encoded by MAHDIM_00625 or MAHDIM_01400 or MAHDIM_10410.
Subsystem: L-tryptophan degradation IV (via indole-3-lactate)

- 2-Oxoglutarate + L-Tryptophan <-> L-Glutamate + Indolepyruvate in the cytosol. L-Tryptophan:2-oxoglutarate aminotransferase (EC 2.6.1.1, 2.6.1.57, 2.6.1.27), encoded by MAHDIM_00625 or MAHDIM_01400 or MAHDIM_10410.
- 2-Oxoglutarate + 5-Hydroxy-L-tryptophan <-> L-Glutamate + 5-Hydroxyindolepyruvate in the cytosol. 5-Hydroxy-L-tryptophan:2-oxoglutarate aminotransferase (EC 2.6.1.1, 2.6.1.57, 2.6.1.27), encoded by MAHDIM_00625 or MAHDIM_01400 or MAHDIM_10410.
Subsystem: L-tyrosine degradation I

- 2-Oxoglutarate + L-Tryptophan <-> L-Glutamate + Indolepyruvate in the cytosol. L-Tryptophan:2-oxoglutarate aminotransferase (EC 2.6.1.1, 2.6.1.57, 2.6.1.27), encoded by MAHDIM_00625 or MAHDIM_01400 or MAHDIM_10410.
- 2-Oxoglutarate + 5-Hydroxy-L-tryptophan <-> L-Glutamate + 5-Hydroxyindolepyruvate in the cytosol. 5-Hydroxy-L-tryptophan:2-oxoglutarate aminotransferase (EC 2.6.1.1, 2.6.1.57, 2.6.1.27), encoded by MAHDIM_00625 or MAHDIM_01400 or MAHDIM_10410.
Subsystem: PWY-8017-2

- NAD + L-Lactate <-> H+ + Pyruvate + NADH in the cytosol. (S)-Lactate:NAD+ oxidoreductase (EC 1.1.1.27), encoded by MAHDIM_02510 or MAHDIM_02850 or MAHDIM_06440 or MAHDIM_07580.
- NAD + 3-Mercaptolactate <-> H+ + NADH + Mercaptopyruvate in the cytosol. 3-Mercaptolactate:NAD+ oxidoreductase (EC 1.1.1.27), encoded by MAHDIM_02510 or MAHDIM_02850 or MAHDIM_06440 or MAHDIM_07580.
Subsystem: pyruvate fermentation to lactate

- NAD + D-Lactate <-> H+ + Pyruvate + NADH in the cytosol. (R)-Lactate:NAD+ oxidoreductase (EC 1.1.1.28), no gene assigned.
Subsystem: vancomycin resistance I

- NAD + D-Lactate <-> H+ + Pyruvate + NADH in the cytosol. (R)-Lactate:NAD+ oxidoreductase (EC 1.1.1.28), no gene assigned.
Subsystem: PWY-8274

- H2O + NADP + Acetaldehyde -> 2 H+ + NADPH + Acetate in the cytosol. Acetaldehyde:NADP+ oxidoreductase (EC 1.2.1.4), no gene assigned.
- H2O + NADP + 6-Oxohexanoate <-> 2 H+ + NADPH + Adipate in the cytosol. 6-Oxohexanoate:NADP oxidoreductase (EC 1.2.1.4), no gene assigned.
Subsystem: 1,2-dichloroethane degradation

- ATP + Acetyl-CoA + H2CO3 -> Phosphate + H+ + ADP + Malonyl-CoA in the cytosol. Acetyl-CoA:carbon-dioxide ligase (ADP-forming) (EC 6.4.1.2), encoded by MAHDIM_04645 and MAHDIM_04650.
Subsystem: jadomycin biosynthesis

- NAD + D-mannitol-1-phosphate <-> H+ + NADH + D-fructose-6-phosphate in the cytosol. D-Mannitol-1-phosphate:NAD+ 5-oxidoreductase (EC 1.1.1.17), encoded by MAHDIM_00590.
- NAD + D-mannitol-1-phosphate <-> H+ + NADH + 6-O-phosphonato-beta-D-fructofuranose in the cytosol. D-Mannitol-1-phosphate:NAD+ 5-oxidoreductase (EC 1.1.1.17), encoded by MAHDIM_00590.
Subsystem: mannitol degradation I

- H2O + D-Fructose 2,6-bisphosphate -> Phosphate + 2 H+ + D-fructose-6-phosphate in the cytosol. beta-D-fructose-2,6-bisphosphate 2-phosphohydrolase (EC 3.1.3.46), encoded by MAHDIM_09905.
- H2O + D-Fructose 2,6-bisphosphate -> Phosphate + 2 H+ + 6-O-phosphonato-beta-D-fructofuranose in the cytosol. D-Fructose-2,6-bisphosphate 2-phosphohydrolase (EC 3.1.3.46), encoded by MAHDIM_09905.
Subsystem: fructose 2,6-bisphosphate biosynthesis

- H2O + D-Glucosamine phosphate -> NH3 + D-fructose-6-phosphate in the cytosol. D-glucosamine-6-phosphate aminohydrolase (ketol isomerizing) (EC 3.5.99.6, 5.3.1.10), encoded by MAHDIM_08535.
- H2O + D-Glucosamine phosphate -> NH3 + 6-O-phosphonato-beta-D-fructofuranose in the cytosol. D-glucosamine-6-phosphate aminohydrolase (ketol isomerizing) (EC 3.5.99.6, 5.3.1.10), encoded by MAHDIM_08535.
Subsystem: chitin degradation I (archaea)

- D-mannose-6-phosphate <-> D-fructose-6-phosphate in the cytosol. D-mannose-6-phosphate aldose-ketose-isomerase (EC 5.3.1.8), encoded by MAHDIM_04595.
- D-mannose-6-phosphate <-> 6-O-phosphonato-beta-D-fructofuranose in the cytosol. D-mannose-6-phosphate aldose-ketose-isomerase (EC 5.3.1.8), encoded by MAHDIM_04595.
Subsystem: D-mannose degradation I

- D-mannose-6-phosphate <-> D-fructose-6-phosphate in the cytosol. D-mannose-6-phosphate aldose-ketose-isomerase (EC 5.3.1.8), encoded by MAHDIM_04595.
- D-mannose-6-phosphate <-> 6-O-phosphonato-beta-D-fructofuranose in the cytosol. D-mannose-6-phosphate aldose-ketose-isomerase (EC 5.3.1.8), encoded by MAHDIM_04595.
Subsystem: mannitol biosynthesis

- D-mannose-6-phosphate <-> D-fructose-6-phosphate in the cytosol. D-mannose-6-phosphate aldose-ketose-isomerase (EC 5.3.1.8), encoded by MAHDIM_04595.
- D-mannose-6-phosphate <-> 6-O-phosphonato-beta-D-fructofuranose in the cytosol. D-mannose-6-phosphate aldose-ketose-isomerase (EC 5.3.1.8), encoded by MAHDIM_04595.
Subsystem: beta-(1,4)-mannan degradation

- D-mannose-6-phosphate <-> D-fructose-6-phosphate in the cytosol. D-mannose-6-phosphate aldose-ketose-isomerase (EC 5.3.1.8), encoded by MAHDIM_04595.
- D-mannose-6-phosphate <-> 6-O-phosphonato-beta-D-fructofuranose in the cytosol. D-mannose-6-phosphate aldose-ketose-isomerase (EC 5.3.1.8), encoded by MAHDIM_04595.
Subsystem: beta-1,4-D-mannosyl-N-acetyl-D-glucosamine degradation

- ATP + H2CO3 + Urea -> Phosphate + H+ + ADP + Allophanate in the cytosol. Urea:carbon-dioxide ligase (ADP-forming) (EC 6.3.4.6, 3.5.1.45), encoded by MAHDIM_07725.
- H2O + CO2 + ATP + Urea -> Phosphate + 2 H+ + ADP + Allophanate in the cytosol. Urea carboxylase (EC 6.3.4.6, 3.5.1.45), encoded by MAHDIM_07725.
Subsystem: urea degradation I

- H2O + L-Cysteine -> H+ + Pyruvate + NH3 + H2S in the cytosol. L-Cysteine hydrogen-sulfide-lyase (deaminating; pyruvate-forming) (EC 4.4.1.1, 4.2.1.15), encoded by MAHDIM_00730 or MAHDIM_04655 or MAHDIM_11165.
Subsystem: L-cysteine degradation II

- CoA + 3-Oxoadipyl-CoA -> Acetyl-CoA + Succinyl-CoA in the cytosol. Succinyl-CoA:acetyl-CoA C-acyltransferase (EC 2.3.1.9, 2.3.1.16), encoded by MAHDIM_08525 or MAHDIM_10125.
- NAD + (2R)-3-hydroxy-2-methylpropanoate <-> H+ + NADH + (2S)-2-methyl-3-oxopropanoate in the cytosol. 3-Hydroxy-2-methylpropanoate:NAD+ oxidoreductase (EC 1.1.1.31), encoded by MAHDIM_12565.
Subsystem: phenylacetate degradation I (aerobic)

- CoA + 3-Oxoadipyl-CoA -> Acetyl-CoA + Succinyl-CoA in the cytosol. Succinyl-CoA:acetyl-CoA C-acyltransferase (EC 2.3.1.9, 2.3.1.16), encoded by MAHDIM_08525 or MAHDIM_10125.
- NAD + (2R)-3-hydroxy-2-methylpropanoate <-> H+ + NADH + (2S)-2-methyl-3-oxopropanoate in the cytosol. 3-Hydroxy-2-methylpropanoate:NAD+ oxidoreductase (EC 1.1.1.31), encoded by MAHDIM_12565.
Subsystem: benzoyl-CoA degradation I (aerobic)

- CoA + 3-Oxoadipyl-CoA -> Acetyl-CoA + Succinyl-CoA in the cytosol. Succinyl-CoA:acetyl-CoA C-acyltransferase (EC 2.3.1.9, 2.3.1.16), encoded by MAHDIM_08525 or MAHDIM_10125.
Subsystem: 3-oxoadipate degradation

- CoA + 3-Oxoadipyl-CoA -> Acetyl-CoA + Succinyl-CoA in the cytosol. Succinyl-CoA:acetyl-CoA C-acyltransferase (EC 2.3.1.9, 2.3.1.16), encoded by MAHDIM_08525 or MAHDIM_10125.
Subsystem: 4-methylcatechol degradation (ortho cleavage)

- 2-Oxoglutarate + L-Cysteine <-> L-Glutamate + Mercaptopyruvate in the cytosol. L-Cysteine:2-oxoglutarate aminotransferase (EC 2.6.1.1), encoded by MAHDIM_00625 or MAHDIM_01400 or MAHDIM_10410.
Subsystem: L-cysteine degradation III

- O-Acetyl-L-serine + H2S -> Acetate + L-Cysteine in the cytosol. O3-acetyl-L-serine:hydrogen-sulfide 2-amino-2-carboxyethyltransferase (EC 2.5.1.47), encoded by MAHDIM_02975 or MAHDIM_04660.
Subsystem: L-cysteine biosynthesis VIII (Thermococcus kodakarensis)

- 2 H+ + NADH + beta-Alanine <-> H2O + NAD + 3-Aminopropanal in the cytosol. 3-aminopropanal:NAD+ oxidoreductase (EC 1.2.1.3, 1.1.1.70), encoded by MAHDIM_12250.
- H2O + NAD + 4-Aminobutanal -> 2 H+ + NADH + GABA in the cytosol. 4-aminobutanal:NAD+ 1-oxidoreductase (EC 1.2.1.3, 1.1.1.70), encoded by MAHDIM_12250.
Subsystem: putrescine degradation IV

- 2 H+ + NADH + beta-Alanine <-> H2O + NAD + 3-Aminopropanal in the cytosol. 3-aminopropanal:NAD+ oxidoreductase (EC 1.2.1.3, 1.1.1.70), encoded by MAHDIM_12250.
- H2O + NAD + 4-Aminobutanal -> 2 H+ + NADH + GABA in the cytosol. 4-aminobutanal:NAD+ 1-oxidoreductase (EC 1.2.1.3, 1.1.1.70), encoded by MAHDIM_12250.
Subsystem: putrescine degradation V

- H2O + Oxaloacetate + Propionyl-CoA -> H+ + CoA + 2-Methylcitrate in the cytosol. propanoyl-CoA:oxaloacetate C-propanoyltransferase (thioester-hydrolysing, 1-carboxyethyl-forming) (EC 2.3.3.5, 4.1.3.31), encoded by MAHDIM_03770.
- Methylisocitrate <-> H2O + cis-2-Methylaconitate in the cytosol. (2S,3R)-3-Hydroxybutane-1,2,3-tricarboxylate hydro-lyase (EC 4.2.1.99), encoded by MAHDIM_03775.
Subsystem: 2-methylcitrate cycle I

- H2O + Oxaloacetate + Propionyl-CoA -> H+ + CoA + 2-Methylcitrate in the cytosol. propanoyl-CoA:oxaloacetate C-propanoyltransferase (thioester-hydrolysing, 1-carboxyethyl-forming) (EC 2.3.3.5, 4.1.3.31), encoded by MAHDIM_03770.
- Methylisocitrate <-> H2O + cis-2-Methylaconitate in the cytosol. (2S,3R)-3-Hydroxybutane-1,2,3-tricarboxylate hydro-lyase (EC 4.2.1.99), encoded by MAHDIM_03775.
Subsystem: 2-methylcitrate cycle II

- H2O + Glycine + 5-10-Methylenetetrahydrofolate <-> L-Serine + Tetrahydrofolate in the cytosol. 5,10-Methylenetetrahydrofolate:glycine hydroxymethyltransferase (EC 2.1.2.1), encoded by MAHDIM_03505.
- L-Serine + H4MPT -> H2O + Glycine + 5,10-Methylenetetrahydromethanopterin in the cytosol. 5,10-methylenetetrahydromethanopterin:glycine hydroxymethyltransferase (EC 2.1.2.1), encoded by MAHDIM_03505.
Subsystem: glycine biosynthesis I

- H2O + Glycine + 5-10-Methylenetetrahydrofolate <-> L-Serine + Tetrahydrofolate in the cytosol. 5,10-Methylenetetrahydrofolate:glycine hydroxymethyltransferase (EC 2.1.2.1), encoded by MAHDIM_03505.
- L-Serine + H4MPT -> H2O + Glycine + 5,10-Methylenetetrahydromethanopterin in the cytosol. 5,10-methylenetetrahydromethanopterin:glycine hydroxymethyltransferase (EC 2.1.2.1), encoded by MAHDIM_03505.
Subsystem: glycine betaine degradation II (mammalian)

- Homocysteine + 5-Methyltetrahydrofolate -> L-Methionine + Tetrahydrofolate in the cytosol. 5-Methyltetrahydrofolate:L-homocysteine S-methyltransferase (EC 2.1.1.13), no gene assigned.
- 5-Methyltetrahydropteroyltri-L-glutamate + Selenohomocysteine <-> Tetrahydropteroyltri-L-glutamate + Selenomethionine in the cytosol. 5-methyltetrahydropteroyltri-L-glutamate:L-selenohomocysteine Se-methyltransferase (EC 2.1.1.14), encoded by MAHDIM_07165.
Subsystem: L-methionine salvage from L-homocysteine

- PRPP + Uracil -> PPi + H+ + UMP in the cytosol. UMP:diphosphate phospho-alpha-D-ribosyltransferase (EC 2.4.2.9), encoded by MAHDIM_09045 or MAHDIM_11150.
Subsystem: pyrimidine nucleobases salvage I

- NH3 + Chorismate -> H2O + H+ + Pyruvate + Anthranilate in the cytosol. chorismate pyruvate-lyase (amino-accepting; anthranilate-forming) (EC 4.1.3.27), encoded by (MAHDIM_07495 or MAHDIM_07975) and MAHDIM_07980.
- L-Glutamine + Chorismate -> H+ + Pyruvate + L-Glutamate + Anthranilate in the cytosol. Chorismate pyruvate-lyase (amino-accepting) (EC 4.1.3.27), encoded by (MAHDIM_07495 or MAHDIM_07975) and MAHDIM_07980.
Subsystem: acridone alkaloid biosynthesis

- NH3 + Chorismate -> H2O + H+ + Pyruvate + Anthranilate in the cytosol. chorismate pyruvate-lyase (amino-accepting; anthranilate-forming) (EC 4.1.3.27), encoded by (MAHDIM_07495 or MAHDIM_07975) and MAHDIM_07980.
- L-Glutamine + Chorismate -> H+ + Pyruvate + L-Glutamate + Anthranilate in the cytosol. Chorismate pyruvate-lyase (amino-accepting) (EC 4.1.3.27), encoded by (MAHDIM_07495 or MAHDIM_07975) and MAHDIM_07980.
Subsystem: 4-hydroxy-2(1H)-quinolone biosynthesis

- NAD + Glycerol <-> H+ + NADH + Glycerone in the cytosol. glycerol:NAD+ 2-oxidoreductase (EC 1.1.1.6), encoded by MAHDIM_08435.
- ATP + Glycerone -> H+ + ADP + Glycerone-phosphate in the cytosol. ATP:glycerone phosphotransferase (EC 2.7.1.29), no gene assigned.
Subsystem: glycerol degradation II

- NAD + Glycerol <-> H+ + NADH + Glycerone in the cytosol. glycerol:NAD+ 2-oxidoreductase (EC 1.1.1.6), encoded by MAHDIM_08435.
- Phosphoenolpyruvate + Glycerone -> Pyruvate + Glycerone-phosphate in the cytosol. Phosphoenolpyruvate:glycerone phosphotransferase (EC 2.7.1.121), encoded by (MAHDIM_01845 or MAHDIM_01855) and MAHDIM_01860 and MAHDIM_01865.
Subsystem: glycerol degradation V

- ATP + Choline -> H+ + ADP + Phosphocholine in the cytosol. ATP:choline phosphotransferase (EC 2.7.1.32), encoded by MAHDIM_04490.
Subsystem: prenylated FMNH2 biosynthesis

- H2O + Glycerophosphocholine -> H+ + Glycerol-3-phosphate + Choline in the cytosol. sn-Glycero-3-phosphocholine glycerophosphohydrolase (EC 3.1.4.2), encoded by MAHDIM_00675 or MAHDIM_09735.
- H2O + Glycerophosphoethanolamine -> H+ + Glycerol-3-phosphate + Aminoethanol in the cytosol. sn-Glycero-3-phosphoethanolamine glycerophosphohydrolase (EC 3.1.4.2), encoded by MAHDIM_00675 or MAHDIM_09735.
Subsystem: phosphatidylcholine resynthesis via glycerophosphocholine

- H2O + Glycerophosphocholine -> H+ + Glycerol-3-phosphate + Choline in the cytosol. sn-Glycero-3-phosphocholine glycerophosphohydrolase (EC 3.1.4.2), encoded by MAHDIM_00675 or MAHDIM_09735.
- H2O + Glycerophosphoethanolamine -> H+ + Glycerol-3-phosphate + Aminoethanol in the cytosol. sn-Glycero-3-phosphoethanolamine glycerophosphohydrolase (EC 3.1.4.2), encoded by MAHDIM_00675 or MAHDIM_09735.
Subsystem: phospholipid remodeling (phosphatidylethanolamine, yeast)

- ATP + ribose-5-phosphate -> H+ + AMP + PRPP in the cytosol. ATP:D-ribose-5-phosphate diphosphotransferase (EC 2.7.6.1), encoded by MAHDIM_04815 or MAHDIM_10800.
- ATP + alpha-D-Ribose 5-phosphate -> H+ + AMP + PRPP in the cytosol. ATP:D-ribose-5-phosphate diphosphotransferase (EC 2.7.6.1), encoded by MAHDIM_04815 or MAHDIM_10800.
Subsystem: PRPP biosynthesis

- 2-Dehydro-3-deoxy-D-galactonate 6-phosphate <-> Pyruvate + Glyceraldehyde3-phosphate in the cytosol. 2-dehydro-3-deoxy-D-galactonate-6-phosphate D-glyceraldehyde-3-phosphate-lyase (pyruvate-forming) (EC 4.1.2.55, 4.1.2.14), encoded by MAHDIM_09180.
- D-Galactonate -> H2O + 2-Dehydro-3-deoxy-D-galactonate in the cytosol. D-Galactonate hydro-lyase (EC 4.2.1.140, 4.2.1.6), encoded by MAHDIM_06890.
Subsystem: D-galactonate degradation

- 2-Dehydro-3-deoxy-D-galactonate 6-phosphate <-> Pyruvate + Glyceraldehyde3-phosphate in the cytosol. 2-dehydro-3-deoxy-D-galactonate-6-phosphate D-glyceraldehyde-3-phosphate-lyase (pyruvate-forming) (EC 4.1.2.55, 4.1.2.14), encoded by MAHDIM_09180.
Subsystem: L-glucose degradation

- ATP + D-Tagatose 6-phosphate -> H+ + ADP + D-Tagatose 1,6-biphosphate in the cytosol. ATP:D-tagatose-6-phosphate 1-phosphotransferase (EC 2.7.1.11), encoded by MAHDIM_05885 or MAHDIM_07590.
- D-Tagatose 1,6-biphosphate <-> Glycerone-phosphate + Glyceraldehyde3-phosphate in the cytosol. D-tagatose 1,6-bisphosphate D-glyceraldehyde-3-phosphate-lyase (glycerone-phosphate-forming) (EC 4.1.2.40), encoded by MAHDIM_11065.
Subsystem: galactitol degradation

- D-Tagatose 1,6-biphosphate <-> Glycerone-phosphate + Glyceraldehyde3-phosphate in the cytosol. D-tagatose 1,6-bisphosphate D-glyceraldehyde-3-phosphate-lyase (glycerone-phosphate-forming) (EC 4.1.2.40), encoded by MAHDIM_11065.
Subsystem: D-tagatose degradation

- H2O + Uridine <-> Uracil + D-Ribose in the cytosol. Uridine ribohydrolase (EC 3.2.2.3), encoded by MAHDIM_05865.
- H2O + Uridine <-> Uracil + beta-D-Ribofuranose in the cytosol. Uridine ribohydrolase (EC 3.2.2.3), encoded by MAHDIM_05865.
Subsystem: pyrimidine ribonucleosides salvage III

- ATP + Citrulline + L-Aspartate -> PPi + 2 H+ + AMP + L-Argininosuccinate in the cytosol. L-Citrulline:L-aspartate ligase (AMP-forming) (EC 6.3.4.5), encoded by MAHDIM_00955.
- L-Argininosuccinate <-> L-Arginine + Fumarate in the cytosol. 2-(Nomega-L-arginino)succinate arginine-lyase (fumarate-forming) (EC 4.3.2.1), encoded by MAHDIM_00960.
Subsystem: canavanine biosynthesis

- H2O + Agmatine -> NH3 + N-Carbamoylputrescine in the cytosol. Agmatine iminohydrolase (EC 3.5.3.12), encoded by MAHDIM_09595.
- H2O + 2 H+ + N-Carbamoylputrescine -> CO2 + NH3 + Putrescine in the cytosol. N-Carbamoylputrescine amidohydrolase (EC 3.5.1.53), encoded by MAHDIM_09595.
Subsystem: L-arginine degradation IV (arginine decarboxylase/agmatine deiminase pathway)

- H2O + Agmatine -> NH3 + N-Carbamoylputrescine in the cytosol. Agmatine iminohydrolase (EC 3.5.3.12), encoded by MAHDIM_09595.
- H2O + 2 H+ + N-Carbamoylputrescine -> CO2 + NH3 + Putrescine in the cytosol. N-Carbamoylputrescine amidohydrolase (EC 3.5.1.53), encoded by MAHDIM_09595.
Subsystem: putrescine biosynthesis II

- ATP + CoA + Butyrate -> PPi + H+ + AMP + Butyryl-CoA in the cytosol. Butanoate:CoA ligase (AMP-forming) (EC 6.2.1.2, 6.2.1.3), encoded by MAHDIM_04390.
Subsystem: cannabinoid biosynthesis

- NADP + 5-10-Methylenetetrahydrofolate <-> NADPH + 5-10-Methenyltetrahydrofolate in the cytosol. 5,10-methylenetetrahydrofolate:NADP+ oxidoreductase (EC 1.5.1.5), encoded by MAHDIM_05015.
- H2O + 5-10-Methenyltetrahydrofolate <-> H+ + 10-Formyltetrahydrofolate in the cytosol. 5,10-Methenyltetrahydrofolate 5-hydrolase(decyclizing) (EC 3.5.4.9), encoded by MAHDIM_05015.
Subsystem: formaldehyde oxidation VII (THF pathway)

- H2O + Nicotinamide -> NH3 + Niacin in the cytosol. Nicotinamide amidohydrolase (EC 3.5.1.19), encoded by MAHDIM_01415.
Subsystem: aldoxime degradation

- ATP + D-Mannose -> H+ + ADP + D-mannose-6-phosphate in the cytosol. ATP:D-mannose 6-phosphotransferase (EC 2.7.1.7), encoded by MAHDIM_11645.
Subsystem: CMP-2-keto-3-deoxy-D-glycero-D-galacto-nononate biosynthesis

- Carbamoylphosphate + Ornithine -> Phosphate + H+ + Citrulline in the cytosol. Carbamoyl-phosphate:L-ornithine carbamoyltransferase (EC 2.1.3.3), encoded by MAHDIM_04755 or MAHDIM_09605 or MAHDIM_11700.
Subsystem: L-citrulline degradation

- H2O + 5-Methylthioadenosine <-> Adenine + 5-Methylthio-D-ribose in the cytosol. Methylthioadenosine methylthioribohydrolase (EC 3.2.2.9, 3.2.2.16), encoded by MAHDIM_10920.
Subsystem: S-methyl-5'-thioadenosine degradation IV

- H2O + 5-Methylthioadenosine <-> Adenine + 5-Methylthio-D-ribose in the cytosol. Methylthioadenosine methylthioribohydrolase (EC 3.2.2.9, 3.2.2.16), encoded by MAHDIM_10920.
Subsystem: S-methyl-5'-thioadenosine degradation I

- NAD + L-Threonine -> H+ + NADH + L-2-Amino-acetoacetate in the cytosol. L-Threonine:NAD+ oxidoreductase (EC 1.1.1.103), encoded by MAHDIM_12250.
Subsystem: aminopropanol phosphate biosynthesis II

- NAD + L-Threonine -> H+ + NADH + L-2-Amino-acetoacetate in the cytosol. L-Threonine:NAD+ oxidoreductase (EC 1.1.1.103), encoded by MAHDIM_12250.
Subsystem: L-threonine degradation II

- UDP-L-arabinose <-> UDP-xylose in the cytosol. UDP-L-arabinose 4-epimerase (EC 5.1.3.5), encoded by MAHDIM_11410.
Subsystem: UDP-beta-L-arabinose biosynthesis I (from UDP-alpha-D-xylose)

- H2O + DPG -> Phosphate + 2 H+ + 3-Phosphoglycerate in the cytosol. 2,3-bisphospho-D-glycerate 2-phosphohydrolase (EC 5.4.2.11, 3.1.3.13), encoded by MAHDIM_02330.
- 2-Phospho-D-glycerate <-> 3-Phosphoglycerate in the cytosol. 2-Phospho-D-glycerate 2,3-phosphomutase (EC 5.4.2.11, 3.1.3.13), encoded by MAHDIM_02330.
Subsystem: Rapoport-Luebering glycolytic shunt

- ATP + 2-keto-3-deoxygluconate -> H+ + ADP + 2-Keto-3-deoxy-6-phosphogluconate in the cytosol. ATP:2-dehydro-3-deoxy-D-gluconate 6-phosphotransferase (EC 2.7.1.178, 2.7.1.45), encoded by MAHDIM_09185.
- ATP + 2-keto-3-deoxygluconate -> H+ + ADP + 2-Dehydro-3-deoxy-D-galactonate 6-phosphate in the cytosol. ATP:2-dehydro-3-deoxy-D-gluconate 6-phosphotransferase (EC 2.7.1.178, 2.7.1.45), encoded by MAHDIM_09185.
Subsystem: alginate degradation

- NAD + 2-keto-3-deoxygluconate <-> H+ + NADH + 2,5-Diketo-3-deoxy-D-gluconate in the cytosol. 2-Dehydro-3-deoxy-D-gluconate:NAD+ 5-oxidoreductase (EC 1.1.1.125), no gene assigned.
- NAD + 2-Deoxy-D-gluconate <-> H+ + NADH + 3-Dehydro-2-deoxy-D-gluconate in the cytosol. 2-deoxy-D-gluconate 3-dehydrogenase (EC 1.1.1.125), encoded by MAHDIM_04620.
Subsystem: 2-deoxy-D-glucose 6-phosphate degradation

- ATP + L-Glutamate + Methanamine -> Phosphate + H+ + ADP + N5-Methyl-L-glutamine in the cytosol. L-Glutamate:methylamine ligase (ADP-forming) (EC 6.3.4.12), encoded by MAHDIM_12495.
Subsystem: methylamine degradation II

- D-Glucose <-> beta-D-Glucose in the cytosol. D-glucose 1-epimerase (EC 5.1.3.3), encoded by MAHDIM_11435.
- beta D-Galactose <-> Galactose in the cytosol. aldose-1-epimerase (EC 5.1.3.3), encoded by MAHDIM_11435.
Subsystem: trehalose degradation VI (periplasmic)

- DKHP <-> Glycerone-phosphate + 3-Oxopropanoate in the cytosol. 2-Deoxy-5-keto-D-gluconic acid 6-phosphate Dihydroxyacetone phosphate-lyase (EC 4.1.2.29), encoded by MAHDIM_11065.
Subsystem: myo-inositol degradation I

- ATP + D-Lyxulose -> H+ + ADP + D-Xylulose5-phosphate in the cytosol. ATP:D-xylulose 5-phosphotransferase (EC 2.7.1.17), encoded by MAHDIM_08205 or MAHDIM_12415.
Subsystem: D-arabitol degradation

- NAD + Xylitol <-> H+ + NADH + D-Lyxulose in the cytosol. Xylitol:NAD+ 2-oxidoreductase (D-xylulose-forming) (EC 1.1.1.9), encoded by MAHDIM_05650.
- ATP + D-Lyxulose -> H+ + ADP + D-Xylulose5-phosphate in the cytosol. ATP:D-xylulose 5-phosphotransferase (EC 2.7.1.17), encoded by MAHDIM_08205 or MAHDIM_12415.
Subsystem: xylitol degradation

- H2O + 5-10-Methenyltetrahydrofolate <-> H+ + 10-Formyltetrahydrofolate in the cytosol. 5,10-Methenyltetrahydrofolate 5-hydrolase(decyclizing) (EC 3.5.4.9), encoded by MAHDIM_05015.
Subsystem: L-histidine degradation III

- H2O + 5-10-Methenyltetrahydrofolate <-> H+ + 10-Formyltetrahydrofolate in the cytosol. 5,10-Methenyltetrahydrofolate 5-hydrolase(decyclizing) (EC 3.5.4.9), encoded by MAHDIM_05015.
- 10-Formyltetrahydrofolate + GAR <-> H+ + Tetrahydrofolate + N-Formyl-GAR in the cytosol. 10-Formyltetrahydrofolate:5'-phosphoribosylglycinamide formyltransferase (EC 2.1.2.2), encoded by MAHDIM_08275.
Subsystem: tetrahydrofolate salvage from 5,10-methenyltetrahydrofolate

- Isopentenyldiphosphate + DMAPP <-> PPi + H+ + Geranyldiphosphate in the cytosol. Dimethylallyl-diphosphate:isopentenyl-diphosphate (EC 2.5.1.1), encoded by MAHDIM_05035.
Subsystem: geranyl diphosphate biosynthesis

- Isopentenyldiphosphate + DMAPP <-> PPi + H+ + Geranyldiphosphate in the cytosol. Dimethylallyl-diphosphate:isopentenyl-diphosphate (EC 2.5.1.1), encoded by MAHDIM_05035.
- Isopentenyldiphosphate + Geranyldiphosphate -> PPi + H+ + Farnesyldiphosphate in the cytosol. Geranyl-diphosphate:isopentenyl-diphosphate geranyltrans-transferase (EC 2.5.1.10), encoded by MAHDIM_05035.
Subsystem: trans, trans-farnesyl diphosphate biosynthesis

- Isopentenyldiphosphate + DMAPP <-> PPi + H+ + Geranyldiphosphate in the cytosol. Dimethylallyl-diphosphate:isopentenyl-diphosphate (EC 2.5.1.1), encoded by MAHDIM_05035.
Subsystem: (3S)-linalool biosynthesis

- Isopentenyldiphosphate + DMAPP <-> PPi + H+ + Geranyldiphosphate in the cytosol. Dimethylallyl-diphosphate:isopentenyl-diphosphate (EC 2.5.1.1), encoded by MAHDIM_05035.
Subsystem: linalool biosynthesis I

- Isopentenyldiphosphate + DMAPP <-> PPi + H+ + Geranyldiphosphate in the cytosol. Dimethylallyl-diphosphate:isopentenyl-diphosphate (EC 2.5.1.1), encoded by MAHDIM_05035.
Subsystem: ipsdienol biosynthesis

- Isopentenyldiphosphate + DMAPP <-> PPi + H+ + Geranyldiphosphate in the cytosol. Dimethylallyl-diphosphate:isopentenyl-diphosphate (EC 2.5.1.1), encoded by MAHDIM_05035.
Subsystem: viridicatumtoxin biosynthesis

- Isopentenyldiphosphate + DMAPP <-> PPi + H+ + Geranyldiphosphate in the cytosol. Dimethylallyl-diphosphate:isopentenyl-diphosphate (EC 2.5.1.1), encoded by MAHDIM_05035.
Subsystem: (3R)-linalool biosynthesis

- H+ + L-Cysteate -> CO2 + Taurine in the cytosol. 3-Sulfo-L-alanine carboxy-lyase (taurine-forming) (EC 4.1.1.15), encoded by MAHDIM_07345.
Subsystem: taurine biosynthesis I

- 2-Oxoglutarate + Taurine -> L-Glutamate + Sulfoacetaldehyde in the cytosol. Taurine:2-oxoglutarate aminotransferase (EC 2.6.1.55), encoded by MAHDIM_04745.
Subsystem: taurine degradation III

- Pyruvate + PM <-> Pyridoxal + L-Alanine in the cytosol. Pyridoxamine:pyruvate aminotransferase (EC 2.6.1.30), encoded by MAHDIM_02840.
Subsystem: vitamin B6 degradation

- Chorismate -> Prephenate in the cytosol. Chorismate pyruvatemutase (EC 5.4.99.5), encoded by MAHDIM_09910.
Subsystem: bacilysin biosynthesis

- L-Glutamine + Chorismate <-> L-Glutamate + ADC in the cytosol. chorismate:L-glutamine aminotransferase (EC 2.6.1.85, 6.3.5.8), encoded by (MAHDIM_07490 or MAHDIM_07980) and (MAHDIM_07495 or MAHDIM_07975).
- ADC -> H+ + Pyruvate + ABEE in the cytosol. 4-amino-4-deoxychorismate pyruvate-lyase (EC 4.1.3.38), encoded by MAHDIM_07490.
Subsystem: 4-aminobenzoate biosynthesis

- L-Glutamine + Chorismate <-> L-Glutamate + ADC in the cytosol. chorismate:L-glutamine aminotransferase (EC 2.6.1.85, 6.3.5.8), encoded by (MAHDIM_07490 or MAHDIM_07980) and (MAHDIM_07495 or MAHDIM_07975).
Subsystem: chloramphenicol biosynthesis

- Chorismate <-> Isochorismate in the cytosol. Chorismate hydroxymutase (EC 5.4.4.2), encoded by MAHDIM_04410.
Subsystem: 2,3-dihydroxybenzoate biosynthesis

- Chorismate <-> Isochorismate in the cytosol. Chorismate hydroxymutase (EC 5.4.4.2), encoded by MAHDIM_04410.
Subsystem: salicylate biosynthesis I

- Chorismate <-> Isochorismate in the cytosol. Chorismate hydroxymutase (EC 5.4.4.2), encoded by MAHDIM_04410.
Subsystem: salicylate biosynthesis II

- NAD + Prephenate -> CO2 + NADH + p-hydroxyphenylpyruvate in the cytosol. Prephenate:NAD+ oxidoreductase(decarboxylating) (EC 1.3.1.12), encoded by MAHDIM_09925.
Subsystem: 3-dimethylallyl-4-hydroxybenzoate biosynthesis

- ATP + GLCN -> H+ + ADP + 6-Phospho-D-gluconate in the cytosol. ATP:D-Gluconate 6-phosphotransferase (EC 2.7.1.12), encoded by MAHDIM_08205 or MAHDIM_12415.
Subsystem: D-gluconate degradation

- ATP + GLCN -> H+ + ADP + 6-Phospho-D-gluconate in the cytosol. ATP:D-Gluconate 6-phosphotransferase (EC 2.7.1.12), encoded by MAHDIM_08205 or MAHDIM_12415.
Subsystem: L-idonate degradation

- H2O + Phosphoenolpyruvate + D-Erythrose4-phosphate -> Phosphate + DAHP in the cytosol. Phosphoenolpyruvate:D-erythrose-4-phosphate C-(1-carboxyvinyl)transferase (phosphate hydrolysing, 2-carboxy-2-oxoethyl-forming) (EC 2.5.1.54, 4.1.2.15), encoded by MAHDIM_00895 or MAHDIM_07155.
- DAHP -> Phosphate + 5-Dehydroquinate in the cytosol. 2-Dehydro-3-deoxy-D-arabino-heptonate 7-phosphate phosphate-lyase (cyclyzing) (EC 4.2.3.4, 4.6.1.3), encoded by MAHDIM_09985.
Subsystem: 3-dehydroquinate biosynthesis I

- NADP + Testosterone <-> H+ + NADPH + Androstenedione in the cytosol. Testosterone:NADP+ 17-oxidoreductase (EC 1.1.1.64), encoded by MAHDIM_01965 or MAHDIM_02315 or MAHDIM_10890.
Subsystem: androgen biosynthesis

- NADP + Testosterone <-> H+ + NADPH + Androstenedione in the cytosol. Testosterone:NADP+ 17-oxidoreductase (EC 1.1.1.64), encoded by MAHDIM_01965 or MAHDIM_02315 or MAHDIM_10890.
Subsystem: 11-oxyandrogens biosynthesis

- NAD + Quinate <-> H+ + NADH + 5-Dehydroquinate in the cytosol. L-quinate:NAD+ 3-oxidoreductase (EC 1.1.1.282), encoded by MAHDIM_09990.
Subsystem: shikimate degradation II

- 2-Oxoglutarate + L-2-Aminoadipate <-> L-Glutamate + 2-Oxoadipate in the cytosol. L-2-Aminoadipate:2-oxoglutarate aminotransferase (EC 2.6.1.39), encoded by MAHDIM_00625 or MAHDIM_10410.
Subsystem: L-lysine degradation XI (mammalian)

- 2-Oxoglutarate + L-2-Aminoadipate <-> L-Glutamate + 2-Oxoadipate in the cytosol. L-2-Aminoadipate:2-oxoglutarate aminotransferase (EC 2.6.1.39), encoded by MAHDIM_00625 or MAHDIM_10410.
Subsystem: L-lysine degradation II (L-pipecolate pathway)

- S-Adenosyl-L-methionine + Caffeoyl-CoA <-> H+ + S-Adenosyl-homocysteine + Feruloyl-CoA in the cytosol. S-Adenosyl-L-methionine:caffeoyl-CoA 3-O-methyltransferase (EC 2.1.1.104), encoded by MAHDIM_09730.
- S-Adenosyl-L-methionine + 5-Hydroxyferuloyl-CoA <-> 2 H+ + S-Adenosyl-homocysteine + Sinapoyl-CoA in the cytosol. S-adenosyl-L-methionine:caffeoyl-CoA 3-O-methyltransferase (EC 2.1.1.104), encoded by MAHDIM_09730.
Subsystem: scopoletin biosynthesis

- S-Adenosyl-L-methionine + Caffeoyl-CoA <-> H+ + S-Adenosyl-homocysteine + Feruloyl-CoA in the cytosol. S-Adenosyl-L-methionine:caffeoyl-CoA 3-O-methyltransferase (EC 2.1.1.104), encoded by MAHDIM_09730.
- S-Adenosyl-L-methionine + 5-Hydroxyferuloyl-CoA <-> 2 H+ + S-Adenosyl-homocysteine + Sinapoyl-CoA in the cytosol. S-adenosyl-L-methionine:caffeoyl-CoA 3-O-methyltransferase (EC 2.1.1.104), encoded by MAHDIM_09730.
Subsystem: phenylpropanoids methylation (ice plant)

- H2O + Acetyl-CoA + Acetoacetyl-CoA -> H+ + CoA + HMG-CoA in the cytosol. acetyl-CoA:acetoacetyl-CoA C-acetyltransferase (thioester-hydrolysing, carboxymethyl-forming) (EC 2.3.3.10, 4.1.3.5), encoded by MAHDIM_08530.
Subsystem: ferrichrome A biosynthesis

- Isopentenyldiphosphate + Geranyldiphosphate -> PPi + H+ + Farnesyldiphosphate in the cytosol. Geranyl-diphosphate:isopentenyl-diphosphate geranyltrans-transferase (EC 2.5.1.10), encoded by MAHDIM_05035.
- Isopentenyldiphosphate + Farnesyldiphosphate -> PPi + H+ + Geranylgeranyl diphosphate in the cytosol. trans,trans-Farnesyl-diphosphate:isopentenyl-diphosphate farnesyltranstransferase (EC 2.5.1.29), encoded by MAHDIM_05035.
Subsystem: methyl phomopsenoate biosynthesis

- Isopentenyldiphosphate + Farnesyldiphosphate -> PPi + H+ + Geranylgeranyl diphosphate in the cytosol. trans,trans-Farnesyl-diphosphate:isopentenyl-diphosphate farnesyltranstransferase (EC 2.5.1.29), encoded by MAHDIM_05035.
Subsystem: geranylgeranyl diphosphate biosynthesis

- Isopentenyldiphosphate + Farnesyldiphosphate -> PPi + H+ + Geranylgeranyl diphosphate in the cytosol. trans,trans-Farnesyl-diphosphate:isopentenyl-diphosphate farnesyltranstransferase (EC 2.5.1.29), encoded by MAHDIM_05035.
Subsystem: fusicoccin A biosynthesis